One subsystem of AGORA2 Escherichia coli KTE116, a genome-scale metabolic model of Escherichia coli KTE116, version 2.01: 3 reactions and 2 genes.

- 6,7-dihydrobiopterin + H+ + NADH => NAD+ + 5,6,7,8-tetrahydrobiopterin in the cytosol. 6, 7-Dihydropteridine Reductase (EC 1.5.1.34), encoded by A1Y3_RS17950. MetaNetX MNXR97436.
- GTP + H2O => 7,8-dihydroneopterin 3-triphosphate(4-) + Formate + H+ in the cytosol. GTP Cyclohydrolase I (EC 3.5.4.16), encoded by 1182708.3.3258_1.peg. Rhea 17476; KEGG R00424; MetaNetX MNXR100453.
- 6,7-dihydrobiopterin + H+ + NADPH => NADP+ + 5,6,7,8-tetrahydrobiopterin in the cytosol. NADPH:6, 7-Dihydropteridine Oxidoreductase Ec:1.5.1.34, encoded by A1Y3_RS17950. MetaNetX MNXR105334.

Genes: A1Y3_RS17950, 1182708.3.3258_1.peg

Subsystem: Tetrahydrobiopterin metabolism